Path2Models BMID000000140905: Betalain biosynthesis
Organism: Homo sapiens
5 reactions and 7 genes.
The model assigns no subsystems; reactions are grouped by the KEGG pathway of their KEGG reaction, so a group may be only a fragment of its pathway. Arrows are two-way because the pipeline did not curate directions.

reaction | equation | compartment | EC | gene rule | PMID
S-Adenosyl-L-methionine:catechol O-methyltransferase | H(+) + S-adenosyl-L-homocysteine + 3-methoxytyramine <-> S-adenosyl-L-methionine + dopamine | intracellular | 2.1.1.6 | COMT or MetaCyc_HS01791_MONOMER | -
3,4-Dihydroxy-L-phenylalanine carboxy-lyase | H(+) + L-dopa zwitterion <-> CO(2) + dopamine | intracellular | 4.1.1.25, 4.1.1.28 | DDC or MetaCyc_HS05635_MONOMER | -
1,2-Benzenediol:oxygen oxidoreductase | dioxygen + 2 L-tyrosine zwitterion <-> 2 L-dopa zwitterion | intracellular | 1.10.3.1, 1.14.18.1 | TYR or TH or MetaCyc_HS01248_MONOMER | -
L-Tyrosine,L-dopa:oxygen oxidoreductase | L-dopa zwitterion + dioxygen + L-tyrosine zwitterion <-> L-dopaquinone zwitterion + H2O + L-dopa zwitterion | intracellular | 1.10.3.1, 1.14.18.1 | TYR | -
R02962 | H(+) + leucodopachrome <-> L-dopaquinone zwitterion | intracellular | - | - | -

Genes: COMT, MetaCyc_HS01791_MONOMER, DDC, MetaCyc_HS05635_MONOMER, TYR, TH, MetaCyc_HS01248_MONOMER